Cardiolipin Biosynthesis CL(16:1(9Z)/16:1(9Z)/18:0/18:1(9Z)) (SMP0209753)

Organism: Homo sapiens
Category: Metabolite Pathway / Metabolic

Description
Cardiolipin (CL) is an important component of the inner mitochondrial membrane where it constitutes about 20% of the total lipid composition. It is essential for the optimal function of numerous enzymes that are involved in mitochondrial energy metabolism (Wikipedia). Cardiolipin biosynthesis occurs mainly in the mitochondria, but there also exists an alternative synthesis route for CDP-diacylglycerol that takes place in the endoplasmic reticulum. This second route may supplement this pathway. All membrane-localized enzymes are coloured dark green in the image. First, dihydroxyacetone phosphate (or glycerone phosphate) from glycolysis is used by the cytosolic enzyme glycerol-3-phosphate dehydrogenase [NAD(+)] to synthesize sn-glycerol 3-phosphate. Second, the mitochondrial outer membrane enzyme glycerol-3-phosphate acyltransferase esterifies an acyl-group to the sn-1 position of sn-glycerol 3-phosphate to form 1-acyl-sn-glycerol 3-phosphate (lysophosphatidic acid or LPA). Third, the enzyme 1-acyl-sn-glycerol-3-phosphate acyltransferase converts LPA into phosphatidic acid (PA or 1,2-diacyl-sn-glycerol 3-phosphate) by esterifying an acyl-group to the sn-2 position of the glycerol backbone. PA is then transferred to the inner mitochondrial membrane to continue cardiolipin synthesis. Fourth, magnesium-dependent phosphatidate cytidylyltransferase catalyzes the conversion of PA into CDP-diacylglycerol. Fifth, CDP-diacylglycerol--glycerol-3-phosphate 3-phosphatidyltransferase synthesizes phosphatidylglycerophosphate (PGP). Sixth, phosphatidylglycerophosphatase and protein-tyrosine phosphatase dephosphorylates PGP to form phosphatidylglycerol (PG). Last, cardiolipin synthase catalyzes the synthesis of cardiolipin by transferring a phosphatidyl group from a second CDP-diacylglycerol to PG. It requires a divalent metal cation cofactor.

References
PMID 16678169, PMID 21173190, PMID 22409430, PMID 16460752, PMID 24549054, PMID 7772607, PMID 14702039, PMID 17974005